NT5024 (franciscozorrilla/melanie_screen_GEMs): Threonine and Lysine Metabolism
Organism: an organism or community that the file does not name
13 reactions and 11 genes.
The model file names no subsystems; reactions are grouped by the subsystem or pathway that their identifiers have in BiGG, VMH, KEGG or MetaCyc, so a group may be only a fragment of its pathway.

reaction | equation | compartment | EC | gene rule | PMID
ASPK: Aspartate kinase | L-Aspartate + ATP <-> 4-Phospho-L-aspartate + ADP | cytosol | 2.7.2.4 | NZ_CP089331_1_2452 | -
ASAD: Aspartate-semialdehyde dehydrogenase | L-Aspartate 4-semialdehyde + NADP+ + Phosphate <-> 4-Phospho-L-aspartate + H+ + NADPH | cytosol | 1.2.1.11 | NZ_CP089331_1_2451 | -
ATHRDHr: L-allo-threonine dehydrogenase | L-Allo-threonine + NADP+ <-> L-2-Amino-3-oxobutanoate + H+ + NADPH | cytosol | 1.1.1.381 | - | -
HSDy: Homoserine dehydrogenase (NADPH) | L-Homoserine + NADP+ <-> L-Aspartate 4-semialdehyde + H+ + NADPH | cytosol | 1.1.1.3 | NZ_CP089331_1_260 | -
DHDPS: Dihydrodipicolinate synthase | L-Aspartate 4-semialdehyde + Pyruvate -> 2,3-Dihydrodipicolinate + H+ + 2 H2O | cytosol | - | NZ_CP089331_1_1511 or NZ_CP089331_1_2045 | -
DHDPRy: Dihydrodipicolinate reductase (NADPH) | 2,3-Dihydrodipicolinate + H+ + NADPH -> NADP+ + 2,3,4,5-Tetrahydrodipicolinate | cytosol | 1.3.1.26 | NZ_CP089331_1_1512 or NZ_CP089331_1_453 | -
THDPS: Tetrahydrodipicolinate succinylase | H2O + Succinyl-CoA + 2,3,4,5-Tetrahydrodipicolinate -> CoA + N-Succinyl-2-L-amino-6-oxoheptanedioate | cytosol | 2.3.1.117 | - | -
SDPTA: Succinyldiaminopimelate transaminase | 2-Oxoglutarate + N-Succinyl-LL-2,6-diaminoheptanedioate <-> L-Glutamate + N-Succinyl-2-L-amino-6-oxoheptanedioate | cytosol | 2.6.1.17 | - | -
HSK: Homoserine kinase | ATP + L-Homoserine -> ADP + H+ + O-Phospho-L-homoserine | cytosol | 2.7.1.39 | - | -
THRS: Threonine synthase | H2O + O-Phospho-L-homoserine -> Phosphate + L-Threonine | cytosol | 4.2.3.1 | NZ_CP089331_1_546 | -
SDPDS: Succinyl-diaminopimelate desuccinylase | H2O + N-Succinyl-LL-2,6-diaminoheptanedioate -> LL-2,6-Diaminoheptanedioate + Succinate | cytosol | 3.5.1.18 | NZ_CP089331_1_129 | -
DAPE: Diaminopimelate epimerase | LL-2,6-Diaminoheptanedioate <-> Meso-2,6-Diaminoheptanedioate | cytosol | 5.1.1.7 | - | -
DAPDC: Diaminopimelate decarboxylase | Meso-2,6-Diaminoheptanedioate + H+ -> CO2 + L-Lysine | cytosol | 4.1.1.20 | NZ_CP089331_1_2078 or NZ_CP089331_1_259 | -

Genes: NZ_CP089331_1_2451, NZ_CP089331_1_2452, NZ_CP089331_1_2078, NZ_CP089331_1_259, NZ_CP089331_1_1512, NZ_CP089331_1_453, NZ_CP089331_1_1511, NZ_CP089331_1_2045, NZ_CP089331_1_260, NZ_CP089331_1_129, NZ_CP089331_1_546